Aminoacyl-tRNA biosynthesis in Candidatus Portiera aleyrodidarum BT-B-HRs
Subsystem of Path2Models BMID000000142507, a genome-scale metabolic model of Candidatus Portiera aleyrodidarum BT-B-HRs. It holds 17 reactions and 18 genes.
The model assigns no subsystems; reactions are grouped by the KEGG pathway of their KEGG reaction, so a group may be only a fragment of its pathway. Arrows are two-way because the pipeline did not curate directions.

reaction | equation | compartment | EC | gene rule | PMID
L-Cysteine:tRNA(Cys) ligase (AMP-forming) | H(+) + ATP + L-cysteine zwitterion + tRNA(Cys) <-> diphosphate(3-) + AMP + L-cysteinyl-tRNA(Cys) | intracellular | 6.1.1.16 | cysS | -
L-glutamate:tRNA(Glu) ligase (AMP-forming) | ATP + L-glutamate + tRNA(Glu) <-> diphosphate(3-) + AMP + L-glutamyl-tRNA(Glu) | intracellular | 6.1.1.17, 6.1.1.24 | gltX | -
Glu-tRNA(Gln):L-glutamine amido-ligase(ADP-forming) | H2O + ATP + L-glutamine zwitterion + L-glutamyl-tRNA(Glu) <-> 2 H(+) + ADP + L-glutamate + Gln-tRNA(Gln) + phosphate | intracellular | 6.3.5.7 | gatB or gatA or B186_RS01330 | -
L-Glutamine:tRNA(Gln) ligase (AMP-forming) | H(+) + diphosphate(3-) + AMP + Gln-tRNA(Gln) <-> ATP + L-glutamine zwitterion + tRNA(Gln) | intracellular | 6.1.1.18 | glnS | -
Asp-tRNA(Asn):L-glutamine amido-ligase (ADP-forming) | H2O + ATP + L-glutamine zwitterion + L-aspartyl-tRNA(Asn) <-> 2 H(+) + ADP + L-glutamate + Asn-tRNA(Asn) + phosphate | intracellular | 6.3.5.6 | gatB or gatA or B186_RS01330 | -
L-Isoleucine:tRNA(Ile) ligase (AMP-forming) | H(+) + diphosphate(3-) + AMP + L-isoleucyl-tRNA(Ile) <-> L-isoleucine zwitterion + ATP + tRNA(Ile) | intracellular | 6.1.1.5 | ileS | -
L-Histidine:tRNA(His) ligase (AMP-forming) | H(+) + diphosphate(3-) + AMP + L-histidyl-tRNA(His) <-> L-histidine zwitterion + ATP + tRNA(His) | intracellular | 6.1.1.21 | hisS | -
L-Phenylalanine:tRNA(Ala) ligase (AMP-forming) | H(+) + diphosphate(3-) + AMP + L-phenylalanyl-tRNA(Phe) <-> ATP + tRNA(Phe) + L-phenylalanine | intracellular | 6.1.1.20 | pheT or pheS | -
glycine:tRNA(Gly) ligase (AMP-forming) | H(+) + diphosphate(3-) + AMP + glycyl-tRNA(Gly) <-> glycine + ATP + tRNA(Gly) | intracellular | 6.1.1.14 | B186_RS00105 | -
L-Aspartate:tRNA(Asp) ligase (AMP-forming) | ATP + L-aspartate(1-) + tRNA(Asp) <-> diphosphate(3-) + AMP + L-aspartyl-tRNA(Asn) | intracellular | 6.1.1.12, 6.1.1.23 | aspS | -
L-Serine:tRNA(Ser) ligase (AMP-forming) | H(+) + diphosphate(3-) + AMP + L-seryl-tRNA(Ser) <-> ATP + L-serine + tRNA(Ser) | intracellular | 6.1.1.11 | serS | -
L-serine:tRNASec ligase (AMP-forming) | H(+) + ATP + L-serine + tRNA(Sec) <-> diphosphate(3-) + AMP + L-seryl-tRNA(Sec) | intracellular | 6.1.1.11 | serS | -
L-Valine:tRNAVal ligase (AMP-forming) | H(+) + diphosphate(3-) + AMP + L-valyl-tRNA(Val) <-> L-valine zwitterion + ATP + tRNA(Val) | intracellular | 6.1.1.9 | B186_RS01200 | -
L-Alanine:tRNA(Ala) ligase (AMP-forming) | H(+) + diphosphate(3-) + AMP + Ala-tRNA(Ala) <-> ATP + L-alanine zwitterion + tRNA(Ala) | intracellular | 6.1.1.7 | B186_RS01165 | -
L-Lysine:tRNALys ligase (AMP-forming) | H(+) + ATP + L-lysinium(1+) + MNXM95609 <-> diphosphate(3-) + AMP + L-lysyl-tRNA(Lys) | intracellular | 6.1.1.6 | lysS | -
L-Leucine:tRNA(Leu) ligase (AMP-forming) | H(+) + diphosphate(3-) + AMP + Leu-tRNA(Leu) <-> L-leucine zwitterion + ATP + tRNA(Leu) | intracellular | 6.1.1.4 | leuS | -
L-proline:tRNA(Pro) ligase (AMP-forming) | H(+) + diphosphate(3-) + AMP + L-prolyl-tRNA(Pro) <-> L-proline + ATP + tRNA(Pro) | intracellular | 6.1.1.15 | B186_RS01030 | -

Genes: gltX, ileS, hisS, pheT, pheS, glnS, cysS, B186_RS00105, aspS, serS, B186_RS01200, B186_RS01165, lysS, leuS, B186_RS01030, gatB, gatA, B186_RS01330